Arginine and proline metabolism - Nocardia farcinica NCTC11134
KEGG pathway nfr00330
Organism: Nocardia farcinica NCTC11134 (Prokaryotes > Bacteria > Actinomycetota > Nocardia)
Projected from a reference pathway through KEGG orthologs, so not all of it need apply to this organism.
Only part of this genome's gene assignments is listed here.
Class: Metabolism > Amino acid metabolism

Proline biosynthesis, glutamate => proline (module M00015, complete in this genome):
(1) L-Glutamate => L-Glutamyl 5-phosphate. ATP + L-Glutamate <=> ADP + L-Glutamyl 5-phosphate (R00239, EC 2.7.2.11). Catalysed by glutamate 5-kinase: proB (ERS450000_02751).
(2) L-Glutamyl 5-phosphate => L-Glutamate 5-semialdehyde. L-Glutamate 5-semialdehyde + Orthophosphate + NADP+ <=> L-Glutamyl 5-phosphate + NADPH + H+ (R03313, EC 1.2.1.41). Catalysed by glutamate-5-semialdehyde dehydrogenase: proA (ERS450000_02736).
(3) L-Glutamate 5-semialdehyde <=> (S)-1-Pyrroline-5-carboxylate. L-Glutamate 5-semialdehyde <=> (S)-1-Pyrroline-5-carboxylate + H2O (R03314). Non-enzymatic.
(4) (S)-1-Pyrroline-5-carboxylate <=> L-Proline. L-Proline + NADP+ <=> (S)-1-Pyrroline-5-carboxylate + NADPH + H+ (R01251, EC 1.5.1.2). Catalysed by pyrroline-5-carboxylate reductase: proC (ERS450000_04706).

GABA biosynthesis, eukaryotes, putrescine => GABA (module M00135, complete in this genome):
(1) Putrescine => N-Acetylputrescine. Reaction R01156.
(2) N-Acetylputrescine => N4-Acetylaminobutanal. N-Acetylputrescine + H2O + Oxygen <=> N4-Acetylaminobutanal + Ammonia + Hydrogen peroxide (R04025, EC 1.4.3.4). Catalysed by monoamine oxidase: puo (ERS450000_00987), ERS450000_01452.
(3) N4-Acetylaminobutanal => 4-Acetamidobutanoate. N4-Acetylaminobutanal + NAD+ + H2O <=> 4-Acetamidobutanoate + NADH + H+ (R05050, EC 1.2.1.3). Catalysed by aldehyde dehydrogenase (NAD+): ERS450000_04384, ERS450000_05265.
(4) 4-Acetamidobutanoate => 4-Aminobutanoate. Reaction R01987.

Proline degradation, proline => glutamate (module M00970, complete in this genome):
(1) L-Proline => (S)-1-Pyrroline-5-carboxylate. L-Proline + Quinone <=> (S)-1-Pyrroline-5-carboxylate + Hydroquinone (R01253, EC 1.5.5.2). Catalysed by proline dehydrogenase: fadM (ERS450000_01743).
(2) (S)-1-Pyrroline-5-carboxylate <=> L-Glutamate 5-semialdehyde. L-Glutamate 5-semialdehyde <=> (S)-1-Pyrroline-5-carboxylate + H2O (R03314). Non-enzymatic.
(3) L-Glutamate 5-semialdehyde => L-Glutamate. L-Glutamate 5-semialdehyde + NADP+ + H2O <=> L-Glutamate + NADPH + H+ (R13148, EC 1.2.1.88). Catalysed by 1-pyrroline-5-carboxylate dehydrogenase: rocA1 (ERS450000_05180).

Polyamine biosynthesis, arginine => agmatine => putrescine => spermidine (module M00133, partly present):
(1) L-Arginine => Agmatine. L-Arginine <=> Agmatine + CO2 (R00566, EC 4.1.1.19). Catalysed by arginine decarboxylase: speA (ERS450000_03424).
(2) Agmatine => Putrescine. Reaction R01157.
(3) New starting compound: S-Adenosyl-L-methionine => S-Adenosylmethioninamine. Reaction R00178.
(4) S-Adenosylmethioninamine + Putrescine => Spermidine. S-Adenosylmethioninamine + Putrescine <=> 5'-Methylthioadenosine + Spermidine (R01920, EC 2.5.1.16). Catalysed by spermidine synthase: speE_1 (ERS450000_00113), speE_2 (ERS450000_00554).

Further reactions:
* (S)-1-Pyrroline-5-carboxylate <=> L-Proline. L-Proline + NAD+ <=> (S)-1-Pyrroline-5-carboxylate + NADH + H+ (R01248, EC 1.5.1.2). Catalysed by pyrroline-5-carboxylate reductase: proC.
* L-Ornithine => Putrescine. L-Ornithine <=> Putrescine + CO2 (R00670, EC 4.1.1.17). Catalysed by ornithine decarboxylase: ldc (ERS450000_00114).
* 4-Guanidinobutanamide => 4-Guanidinobutanoate. 4-Guanidinobutanamide + H2O <=> 4-Guanidinobutanoate + Ammonia (R03180, EC 3.5.1.4). Catalysed by amidase: nylA_1 (ERS450000_00722), nylA_2 (ERS450000_01257), nylA_3 (ERS450000_02236), amiE (ERS450000_03361).
* 4-Aminobutyraldehyde => 4-Aminobutanoate. 4-Aminobutyraldehyde + NADP+ + H2O <=> 4-Aminobutanoate + NADPH + H+ (R01986, EC 1.2.1.3). Catalysed by aldehyde dehydrogenase (NAD+): ERS450000_04384, ERS450000_05265.
* 4-Aminobutyraldehyde => 4-Aminobutanoate. 4-Aminobutyraldehyde + NAD+ + H2O <=> 4-Aminobutanoate + NADH + H+ (R02549, EC 1.2.1.3). Catalysed by aldehyde dehydrogenase (NAD+): ERS450000_04384, ERS450000_05265.
* Putrescine => N-Acetylputrescine. Acetyl-CoA + Putrescine <=> CoA + N-Acetylputrescine (R01154, EC 2.3.1.57). Catalysed by diamine N-acetyltransferase: speG_2 (ERS450000_01362), bltD (ERS450000_01880).
* Putrescine => 4-Aminobutyraldehyde. Putrescine + Pyruvate <=> 4-Aminobutyraldehyde + L-Alanine (R08714, EC 2.6.1.113). Catalysed by putrescine---pyruvate transaminase: ERS450000_00104.
* N-Methylhydantoin <=> N-Carbamoylsarcosine. ATP + N-Methylhydantoin + 2 H2O <=> ADP + Orthophosphate + N-Carbamoylsarcosine (R03187, EC 3.5.2.14). Catalysed by N-methylhydantoinase A: acxA (ERS450000_01904); N-methylhydantoinase B: acxB (ERS450000_01903).
* L-Glutamate 5-semialdehyde => L-Glutamate. L-Glutamate 5-semialdehyde + NAD+ + H2O <=> L-Glutamate + NADH + H+ (R00245, EC 1.2.1.88). Catalysed by 1-pyrroline-5-carboxylate dehydrogenase: rocA1.
* (S)-1-Pyrroline-5-carboxylate => L-Glutamate. (S)-1-Pyrroline-5-carboxylate + NAD+ + 2 H2O <=> L-Glutamate + NADH + H+ (R00707, EC 1.2.1.88). Catalysed by 1-pyrroline-5-carboxylate dehydrogenase: rocA1.
* L-1-Pyrroline-3-hydroxy-5-carboxylate => Hydroxyproline. Hydroxyproline + NAD+ <=> L-1-Pyrroline-3-hydroxy-5-carboxylate + NADH + H+ (R03291, EC 1.5.1.2). Catalysed by pyrroline-5-carboxylate reductase: proC.
* L-1-Pyrroline-3-hydroxy-5-carboxylate => Hydroxyproline. Hydroxyproline + NADP+ <=> L-1-Pyrroline-3-hydroxy-5-carboxylate + NADPH + H+ (R03293, EC 1.5.1.2). Catalysed by pyrroline-5-carboxylate reductase: proC.
* L-4-Hydroxyglutamate semialdehyde => L-erythro-4-Hydroxyglutamate. L-erythro-4-Hydroxyglutamate + NADH + H+ <=> L-4-Hydroxyglutamate semialdehyde + NAD+ + H2O (R05051, EC 1.2.1.88). Catalysed by 1-pyrroline-5-carboxylate dehydrogenase: rocA1.
* L-1-Pyrroline-3-hydroxy-5-carboxylate => L-erythro-4-Hydroxyglutamate. L-1-Pyrroline-3-hydroxy-5-carboxylate + NAD+ + 2 H2O <=> L-erythro-4-Hydroxyglutamate + NADH + H+ (R04444, EC 1.2.1.88). Catalysed by 1-pyrroline-5-carboxylate dehydrogenase: rocA1.
* L-1-Pyrroline-3-hydroxy-5-carboxylate => L-erythro-4-Hydroxyglutamate. L-1-Pyrroline-3-hydroxy-5-carboxylate + NADP+ + 2 H2O <=> L-erythro-4-Hydroxyglutamate + NADPH + H+ (R04445, EC 1.2.1.88). Catalysed by 1-pyrroline-5-carboxylate dehydrogenase: rocA1.
* Peptide => L-Proline. Peptide + H2O <=> L-Proline + Peptide (R00135, EC 3.4.11.5). Catalysed by proline iminopeptidase: pip (ERS450000_02504).

Modules complete in this genome:
* GABA biosynthesis, eukaryotes, putrescine => GABA (M00135)
* Proline biosynthesis, glutamate => proline (M00015)
* Proline degradation, proline => glutamate (M00970)
